Propanoate metabolism in an organism or community that the file does not name
Subsystem of Model Exported from COBRA Toolbox (emilpaulitz/PCM), a genome-scale metabolic model of an organism or community that the file does not name. It holds 6 reactions and 13 genes.

1. enzyme N6-(dihydrolipoyl)lysine:NAD+ oxidoreductase (R07618), EC 1.8.1.4
   NAD+ + Enzyme N6-(dihydrolipoyl)lysine <=> NADH + H+, proton + Enzyme N6-(lipoyl)lysine  (chloroplast)
   Genes: lcl_OU466857.2_prot_CAH2038211.1_3070 and (lcl_OU466857.2_prot_CAH2035994.1_1653 or lcl_OU466859.2_prot_CAH2053482.1_1729) and (lcl_OU466857.2_prot_CAH2034948.1_1129 or lcl_OU466860.2_prot_CAH2059281.1_1130) and At4g33010

2. aldose reductase (methylglyoxal) (R02528), EC 1.1.1.-
   NADPH + H+, proton + Methylglyoxal => NADP+ + Hydroxyacetone  (chloroplast)
   Genes: lcl_OU466857.2_prot_CAH2037122.1_2526 or lcl_OU466861.1_prot_CAH2063656.1_364 or lcl_OU466861.1_prot_CAH2068036.1_3146
   Note: Imported from aragem model, gpr from Uniprot

3. 3-hydroxypropanoate:NAD+ oxidoreductase (R01608), EC 1.1.1.59
   NAD+ + 3-Hydroxypropanoate <=> NADH + H+, proton + 3-Oxopropanoate  (chloroplast)
   Note: Evidence and GPR from Uniprot or BRENDA

4. malonyl-CoA carboxy-lyase (acetyl-CoA-forming) (R00233), EC 4.1.1.9
   H+, proton + [FA0705] CoA 3:1;O2 [Malonyl-Coenzyme A] => CO2, carbon dioxide + [FA0705] CoA 2:0 [Acetyl coenzyme A]  (chloroplast)
   Genes: Potri.004G005500 or Potri.011G010400
   Note: Evidence and GPR from Uniprot or BRENDA

5. (2S,3R)-3-hydroxybutane-1,2,3-tricarboxylate hydro-lyase (R04425), EC 4.2.1.99
   (2S,3R)-3-Hydroxybutane-1,2,3-tricarboxylate => H2O, water + (Z)-But-2-ene-1,2,3-tricarboxylate  (chloroplast)
   Genes: lcl_OU466859.2_prot_CAH2052212.1_772
   Note: Evidence and GPR from Uniprot or BRENDA

6. methylmalonyl-CoA epimerase (R02765), EC 5.1.99.1
   (R)-Methylmalonyl-CoA => (S)-Methylmalonyl-CoA  (chloroplast)
   Genes: Potri.018G056200
   Note: Evidence and GPR from Uniprot or BRENDA

Genes: lcl_OU466857.2_prot_CAH2038211.1_3070, lcl_OU466857.2_prot_CAH2035994.1_1653, lcl_OU466859.2_prot_CAH2053482.1_1729, lcl_OU466857.2_prot_CAH2034948.1_1129, lcl_OU466860.2_prot_CAH2059281.1_1130, At4g33010, lcl_OU466857.2_prot_CAH2037122.1_2526, lcl_OU466861.1_prot_CAH2063656.1_364, lcl_OU466861.1_prot_CAH2068036.1_3146, lcl_OU466859.2_prot_CAH2052212.1_772, Potri.018G056200, Potri.004G005500, Potri.011G010400